Generated by homology with MetaCyc database (JunGeng/Microbiota-D3): Entner-Doudoroff pathway I
Organism: Fusobacterium periodonticum
5 reactions and 6 genes.

- 2-phospho-D-glycerate ⇌ 3-phospho-D-glycerate in the system. 2,3-bisphosphoglycerate-dependent phosphoglycerate mutase (EC 5.4.2.11), encoded by WP_005967824.1.
- ATP + 3-phospho-D-glycerate ⇌ ADP + 3-phospho-D-glyceroyl-phosphate in the system. phosphoglycerate kinase;3-phosphoglycerate kinase (EC 2.7.2.3), encoded by WP_008794624.1 or WP_008794806.1.
- D-glyceraldehyde 3-phosphate + NAD+ + phosphate ⇌ 3-phospho-D-glyceroyl-phosphate + NADH + H+ in the system. glyceraldehyde-3-phosphate dehydrogenase;NAD-dependent glyceraldehyde-3-phosphate dehydrogenase;NAD+-dependent glyceraldehyde-3-phosphate dehydrogenase;glyceraldehyde 3-phosphate dehydrogenase (EC 1.2.1.12), encoded by WP_005967316.1.
- 2-phospho-D-glycerate ⇌ phosphoenolpyruvate + H2O in the system. enolase;phosphoglycerate enolase;phosphopyruvate hydratase (EC 4.2.1.11), encoded by WP_005966332.1.
- ADP + phosphoenolpyruvate + H+ → ATP + pyruvate in the system. pyruvate kinase (EC 2.7.1.40), encoded by WP_081928111.1.

Genes: WP_005967824.1, WP_005967316.1, WP_005966332.1, WP_008794624.1, WP_008794806.1, WP_081928111.1